beta-Alanine metabolism in an organism or community that the file does not name
Subsystem of Cherry (AsaLap/PlantGEMs), a genome-scale metabolic model of an organism or community that the file does not name. It holds 7 reactions and 17 genes.

- Propanoyl-CoA + FAD ⇌ Propenoyl-CoA + FADH2 in the cytosol. acyl-CoA dehydrogenase-related (EC 1.3.99.3), encoded by mRNA:PAV01_REGINAg0017501.
- 3-Hydroxypropionyl-CoA ⇌ Propenoyl-CoA + H2O_c in the cytosol. enoyl-CoA hydratase/isomerase family protein (EC 4.2.1.17), encoded by mRNA:PAV01_REGINAg0018001 or mRNA:PAV01_REGINAg0015491 or mRNA:PAV05_REGINAg0238161 or mRNA:PAV01_REGINAg0018001.
- beta-Aminopropion aldehyde + NAD+ + H2O_c → beta-Alanine + NADH in the cytosol. aldehyde dehydrogenase, mitochondrial (ALDH3) (EC 1.2.1.3), encoded by mRNA:PAV07_REGINAg0349501 or mRNA:PAV05_REGINAg0253161 or mRNA:PAV01_REGINAg0039491 or mRNA:PAV07_REGINAg0353961 or mRNA:PAV01_REGINAg0070611.
- 3-Ureidopropionate + H2O_c ⇌ beta-Alanine + CO2_c + NH3_c in the cytosol. beta-ureidopropionase (EC 3.5.1.6), encoded by mRNA:PAV08_REGINAg0372641.
- (R)-Pantoate + ATP_c + beta-Alanine → Pantothenate + AMP_c + Pyrophosphate_c in the cytosol. pantoate-beta-alanine ligase (EC 6.3.2.1), encoded by mRNA:PAV08_REGINAg0393671.
- 5,6-Dihydrouracil + H2O_c ⇌ 3-Ureidopropionate in the cytosol. dihydropyrimidinase (EC 3.5.2.2), encoded by mRNA:PAV04_REGINAg0223431.
- 1,3-Diaminopropane + Oxygen_c + H2O_c → beta-Aminopropion aldehyde + NH3_c + H2O2 in the cytosol. copper amine oxidase, putative (EC 1.4.3.21, 1.4.3.22), encoded by mRNA:PAV05_REGINAg0252171 or mRNA:000319F_QUIVER_OBJg0436841 or mRNA:PAV01_REGINAg0001791 or mRNA:PAV01_REGINAg0001771 or mRNA:PAV01_REGINAg0001781.